L-valine biosynthesis in an organism or community that the file does not name
Subsystem of filtered-Reactions.tbl (DriesClose/Validation-PaRMMoSaHN), a genome-scale metabolic model of an organism or community that the file does not name. It holds 21 reactions and 9 genes.

1. L-Leucine:2-oxoglutarate aminotransferase, EC 2.6.1.42
   2-Oxoglutarate + L-Leucine <-> L-Glutamate + 4MOP  (cytosol)
   Genes: KDHFCO_06155

2. L-Valine:2-oxoglutarate aminotransferase, EC 2.6.1.42
   2-Oxoglutarate + L-Valine <-> L-Glutamate + 3-Methyl-2-oxobutanoate  (cytosol)
   Genes: KDHFCO_06155

3. L-Isoleucine:2-oxoglutarate aminotransferase, EC 2.6.1.42
   2-Oxoglutarate + L-Isoleucine <-> L-Glutamate + 3MOP  (cytosol)
   Genes: KDHFCO_06155

4. (R)-2,3-Dihydroxy-3-methylbutanoate:NADP+ oxidoreductase (isomerizing), EC 1.1.1.86, 1.1.1.89
   NADP + (2R)-2,3-dihydroxy-3-methylbutanoate <-> H+ + NADPH + (2S)-2-hydroxy-2-methyl-3-oxobutanoate  (cytosol)
   Genes: KDHFCO_06680

5. (S)-2-Acetolactate pyruvate-lyase (carboxylating), EC 2.2.1.6, 4.1.3.18
   TPP + (2S)-2-hydroxy-2-methyl-3-oxobutanoate <-> Pyruvate + 2-Hydroxyethyl-ThPP  (cytosol)
   Genes: KDHFCO_06685 and (KDHFCO_06690 or KDHFCO_06850 or KDHFCO_12040)

6. pyruvate:pyruvate acetaldehydetransferase (decarboxylating), EC 2.2.1.6, 4.1.3.18
   H+ + 2 Pyruvate -> CO2 + ALCTT  (cytosol)
   Genes: KDHFCO_06685 and (KDHFCO_06690 or KDHFCO_06850 or KDHFCO_12040)

7. 2-Acetolactate pyruvate-lyase (carboxylating), EC 2.2.1.6, 4.1.3.18
   ALCTT + TPP <-> Pyruvate + 2-Hydroxyethyl-ThPP  (cytosol)
   Genes: KDHFCO_06685 and (KDHFCO_06690 or KDHFCO_06850 or KDHFCO_12040)

8. pyruvate:thiamin diphosphate acetaldehydetransferase (decarboxylating), EC 2.2.1.6, 4.1.3.18
   H+ + Pyruvate + TPP -> CO2 + 2-Hydroxyethyl-ThPP  (cytosol)
   Genes: KDHFCO_00395 and (KDHFCO_00400 or KDHFCO_06685) and (KDHFCO_06690 or KDHFCO_06850 or KDHFCO_12040)

9. (S)-2-Aceto-2-hydroxybutanoate pyruvate-lyase (carboxylating), EC 2.2.1.6, 4.1.3.18
   2-Hydroxyethyl-ThPP + 2-Oxobutyrate <-> TPP + 2-Aceto-2-hydroxybutanoate  (cytosol)
   Genes: KDHFCO_06685 and (KDHFCO_06690 or KDHFCO_06850 or KDHFCO_12040)

10. (S)-2-Aceto-2-hydroxybutanoate:NADP+ oxidoreductase (isomerizing), EC 1.1.1.86, 1.1.1.89
   2-Aceto-2-hydroxybutanoate <-> (R)-3-Hydroxy-3-methyl-2-oxopentanoate  (cytosol)
   Genes: KDHFCO_06680

11. (R)-2,3-Dihydroxy-3-methylpentanoate:NADP+ oxidoreductase (isomerizing), EC 1.1.1.86, 1.1.1.89
   NADP + 2,3-Dihydroxy-3-methylvalerate <-> H+ + NADPH + (R)-3-Hydroxy-3-methyl-2-oxopentanoate  (cytosol)
   Genes: KDHFCO_06680

12. ketol-acid reductoisomerase (2-Acetolactate), EC 1.1.1.86, 1.1.1.89
   H+ + NADPH + 2-Aceto-2-hydroxybutanoate <-> NADP + 2,3-Dihydroxy-3-methylvalerate  (cytosol)
   Genes: KDHFCO_06680

13. (R)-2,3-Dihydroxy-3-methylpentanoate hydro-lyase, EC 4.2.1.9
   2,3-Dihydroxy-3-methylvalerate -> H2O + 3MOP  (cytosol)
   Genes: KDHFCO_06695

14. dihydroxy-acid dehydratase (2,3-dihydroxy-3-methylpentanoate), EC 4.2.1.9
   2,3-Dihydroxy-3-methylvalerate -> H2O + (R)-2-Oxo-3-methylpentanoate  (cytosol)
   Genes: KDHFCO_06695

15. pyruvate:2-oxobutanoate acetaldehydetransferase (decarboxylating), EC 2.2.1.6, 4.1.3.18
   H+ + Pyruvate + 2-Oxobutyrate -> CO2 + 2-Aceto-2-hydroxybutanoate  (cytosol)
   Genes: KDHFCO_06685 and (KDHFCO_06690 or KDHFCO_06850 or KDHFCO_12040)

16. pyruvate:pyruvate acetaldehydetransferase (decarboxylating), EC 2.2.1.6, 4.1.3.18
   H+ + 2 Pyruvate -> CO2 + (2S)-2-hydroxy-2-methyl-3-oxobutanoate  (cytosol)
   Genes: KDHFCO_06685 and (KDHFCO_06690 or KDHFCO_06850 or KDHFCO_12040)

17. (S)-2-Acetolactate methylmutase, EC 1.1.1.86, 1.1.1.89
   (2S)-2-hydroxy-2-methyl-3-oxobutanoate <-> 2-Oxo-3-hydroxyisovalerate  (cytosol)
   Genes: KDHFCO_06680

18. (R)-2,3-Dihydroxy-3-methylbutanoate:NADP+ oxidoreductase (isomerizing), EC 1.1.1.86, 1.1.1.89
   NADP + 2,3-Dihydroxy-isovalerate <-> H+ + NADPH + 2-Oxo-3-hydroxyisovalerate  (cytosol)
   Genes: KDHFCO_06680

19. 2,3-Dihydroxy-3-methylbutanoate:NADP+ oxidoreductase (isomerizing), EC 1.1.1.86, 1.1.1.89
   H+ + ALCTT + NADPH -> NADP + 2,3-Dihydroxy-isovalerate  (cytosol)
   Genes: KDHFCO_06680

20. 2,3-Dihydroxy-3-methylbutanoate hydro-lyase, EC 4.2.1.9
   2,3-Dihydroxy-isovalerate -> H2O + 3-Methyl-2-oxobutanoate  (cytosol)
   Genes: KDHFCO_06695

21. (R)-2,3-Dihydroxy-3-methylbutanoate hydro-lyase, EC 4.2.1.9
   (2R)-2,3-dihydroxy-3-methylbutanoate -> H2O + 3-Methyl-2-oxobutanoate  (cytosol)
   Genes: KDHFCO_06695